NAD biosynthesis in Saccharomyces cerevisiae
Subsystem of S. cerevisiae genome-scale model (bheavner/yeast_models), a genome-scale metabolic model of Saccharomyces cerevisiae. It holds 14 reactions.

1. Aspartate oxidase, EC 1.4.3.-
   FAD [mitochondrion] + L-aspartate [cytoplasm] → iminoaspartate [cytoplasm] + FADH2 [mitochondrion]

2. Quinolate synthase, EC 1.4.3.16
   iminoaspartate + glycerone phosphate → phosphate + quinolinate  (cytoplasm)

3. Nicotinate-nucleotide pyrophosphorylase [carboxylating], EC 2.4.2.19
   5-phospho-alpha-D-ribose 1-diphosphate + quinolinate → CO2 + nicotinate D-ribonucleotide + diphosphate  (cytoplasm)

4. Nicotinamide-nucleotide adenylyltransferase 1, EC 2.7.7.1
   ATP + nicotinate D-ribonucleotide → deamido-NAD(+) + diphosphate  (cytoplasm)

5. Glutamine-dependent NAD(+) synthetase, EC 6.3.5.1
   ATP + deamido-NAD(+) + NH3 → AMP + NAD(+) + diphosphate  (cytoplasm)

6. NAD(+) kinase, EC 2.7.1.23
   ATP + NAD(+) → ADP + NADP(+)  (cytoplasm)

7. NADP phosphatase, EC 3.1.2.-
   NADP(+) → NAD(+) + phosphate  (cytoplasm)

8. ATP-NADH kinase, EC 2.7.1.-
   ATP + NAD(+) → ADP + NADP(+)  (cytoplasm)

9. NADH kinase POS5, mitochondrial, EC 2.7.1.86
   ATP + NAD(+) → ADP + NADP(+)  (cytoplasm)

10. NAD+ nucleosidase, EC 3.2.2.5
   NAD(+) → 5-deoxy-D-ribofuranos-5-yl-ADP + nicotinamide  (cytoplasm)

11. Nicotinamidase, EC 3.5.1.19
   nicotinamide ⇌ NH3 + nicotinate  (cytoplasm)

12. Nicotinate phosphoribosyltransferase, EC 2.4.2.11
   5-phospho-alpha-D-ribose 1-diphosphate + nicotinate → nicotinate D-ribonucleotide + diphosphate  (cytoplasm)

13. Purine-nucleoside phosphorylase, EC 2.4.2.1
   adenosine + phosphate ⇌ adenine + alpha-D-ribose 1-phosphate  (cytoplasm)

14. Purine-nucleoside phosphorylase, EC 2.4.2.1
   guanosine + phosphate ⇌ guanine + alpha-D-ribose 1-phosphate  (cytoplasm)